A KEGG organism pathway
Organism: Leptospira interrogans serovar Copenhageni (Prokaryotes > Bacteria > Spirochaetota > Leptospira)
Derived from the reference map by orthology, which does not show that the pathway is active here.

## Reaction sequence 1 (genes listed for only part of it)
1) Palmitoyl-CoA => trans-Hexadec-2-enoyl-CoA. Palmitoyl-CoA + FAD <=> trans-Hexadec-2-enoyl-CoA + FADH2 (R01279, EC 1.3.8.7). Catalysed by acyl-CoA dehydrogenase: LIC_10583, LIC_10801, LIC_11976, acd3 (LIC_12551).
2) trans-Hexadec-2-enoyl-CoA <=> (S)-3-Hydroxyhexadecanoyl-CoA. Reaction R04738. No gene is listed for this step.
3) (S)-3-Hydroxyhexadecanoyl-CoA <=> 3-Oxopalmitoyl-CoA. Reaction R04737. No gene is listed for this step.
4) 3-Oxopalmitoyl-CoA <=> Tetradecanoyl-CoA + Acetyl-CoA. Tetradecanoyl-CoA + Acetyl-CoA <=> CoA + 3-Oxopalmitoyl-CoA (R03991, EC 2.3.1.16). Catalysed by acetyl-CoA acyltransferase: erg10 (LIC_11311), LIC_13279.
5) Tetradecanoyl-CoA => trans-Tetradec-2-enoyl-CoA. Tetradecanoyl-CoA + FAD <=> trans-Tetradec-2-enoyl-CoA + FADH2 (R03990, EC 1.3.8.7). Catalysed by acyl-CoA dehydrogenase: LIC_10583, LIC_10801, LIC_11976, acd3.
6) trans-Tetradec-2-enoyl-CoA <=> (S)-3-Hydroxytetradecanoyl-CoA. Reaction R04740. No gene is listed for this step.
7) (S)-3-Hydroxytetradecanoyl-CoA <=> 3-Oxotetradecanoyl-CoA. Reaction R04739. No gene is listed for this step.
8) 3-Oxotetradecanoyl-CoA <=> Lauroyl-CoA + Acetyl-CoA. Lauroyl-CoA + Acetyl-CoA <=> CoA + 3-Oxotetradecanoyl-CoA (R03858, EC 2.3.1.16). Catalysed by acetyl-CoA acyltransferase: erg10, LIC_13279.
9) Lauroyl-CoA => 2-trans-Dodecenoyl-CoA. Lauroyl-CoA + FAD <=> 2-trans-Dodecenoyl-CoA + FADH2 (R03857, EC 1.3.8.7). Catalysed by acyl-CoA dehydrogenase: LIC_10583, LIC_10801, LIC_11976, acd3.
10) 2-trans-Dodecenoyl-CoA <=> (S)-3-Hydroxydodecanoyl-CoA. Reaction R04170. No gene is listed for this step.
11) (S)-3-Hydroxydodecanoyl-CoA <=> 3-Oxododecanoyl-CoA. Reaction R04741. No gene is listed for this step.
12) 3-Oxododecanoyl-CoA <=> Decanoyl-CoA + Acetyl-CoA. Decanoyl-CoA + Acetyl-CoA <=> CoA + 3-Oxododecanoyl-CoA (R04742, EC 2.3.1.16). Catalysed by acetyl-CoA acyltransferase: erg10, LIC_13279.
13) Decanoyl-CoA => trans-Dec-2-enoyl-CoA. Decanoyl-CoA + FAD <=> trans-Dec-2-enoyl-CoA + FADH2 (R04754, EC 1.3.8.7). Catalysed by acyl-CoA dehydrogenase: LIC_10583, LIC_10801, LIC_11976, acd3.
14) trans-Dec-2-enoyl-CoA <=> (S)-Hydroxydecanoyl-CoA. Reaction R04744. No gene is listed for this step.
15) (S)-Hydroxydecanoyl-CoA <=> 3-Oxodecanoyl-CoA. Reaction R04743. No gene is listed for this step.
16) 3-Oxodecanoyl-CoA <=> Octanoyl-CoA + Acetyl-CoA. Octanoyl-CoA + Acetyl-CoA <=> CoA + 3-Oxodecanoyl-CoA (R03778, EC 2.3.1.16). Catalysed by acetyl-CoA acyltransferase: erg10, LIC_13279.
17) Octanoyl-CoA => trans-Oct-2-enoyl-CoA. Octanoyl-CoA + FAD <=> trans-Oct-2-enoyl-CoA + FADH2 (R03777, EC 1.3.8.7). Catalysed by acyl-CoA dehydrogenase: LIC_10583, LIC_10801, LIC_11976, acd3.
18) trans-Oct-2-enoyl-CoA <=> (S)-3-Hydroxyoctanoyl-CoA. Reaction R04746. No gene is listed for this step.
19) (S)-3-Hydroxyoctanoyl-CoA <=> 3-Oxooctanoyl-CoA. Reaction R04745. No gene is listed for this step.
20) 3-Oxooctanoyl-CoA <=> Hexanoyl-CoA + Acetyl-CoA. Hexanoyl-CoA + Acetyl-CoA <=> CoA + 3-Oxooctanoyl-CoA (R04747, EC 2.3.1.16). Catalysed by acetyl-CoA acyltransferase: erg10, LIC_13279.
21) Hexanoyl-CoA => trans-Hex-2-enoyl-CoA. Hexanoyl-CoA + FAD <=> trans-Hex-2-enoyl-CoA + FADH2 (R04751, EC 1.3.8.7). Catalysed by acyl-CoA dehydrogenase: LIC_10583, LIC_10801, LIC_11976, acd3.
22) trans-Hex-2-enoyl-CoA <=> (S)-Hydroxyhexanoyl-CoA. Reaction R04749. No gene is listed for this step.
23) (S)-Hydroxyhexanoyl-CoA <=> 3-Oxohexanoyl-CoA. Reaction R04748. No gene is listed for this step.
24) 3-Oxohexanoyl-CoA <=> Butanoyl-CoA + Acetyl-CoA. Acetyl-CoA + Butanoyl-CoA <=> CoA + 3-Oxohexanoyl-CoA (R01177, EC 2.3.1.16, 2.3.1.9). Catalysed by acetyl-CoA C-acetyltransferase: LIC_10974, LIC_13301; acetyl-CoA acyltransferase: erg10, LIC_13279.
25) Butanoyl-CoA <=> Crotonoyl-CoA. Butanoyl-CoA + FAD <=> FADH2 + Crotonoyl-CoA (R01175, EC 1.3.8.7). Catalysed by acyl-CoA dehydrogenase: LIC_10583, LIC_10801, LIC_11976, acd3.
26) Crotonoyl-CoA <=> (S)-3-Hydroxybutanoyl-CoA. Reaction R03026. No gene is listed for this step.
27) (S)-3-Hydroxybutanoyl-CoA <=> Acetoacetyl-CoA. Reaction R01975. No gene is listed for this step.
28) Acetoacetyl-CoA <=> Acetyl-CoA. 2 Acetyl-CoA <=> CoA + Acetoacetyl-CoA (R00238, EC 2.3.1.16, 2.3.1.9). Catalysed by acetyl-CoA C-acetyltransferase: LIC_10974, LIC_13301; acetyl-CoA acyltransferase: erg10, LIC_13279.

## Further reactions
Acetyl-[acyl-carrier protein] + Malonyl-[acyl-carrier protein] => Acetoacetyl-[acp]. Acetyl-[acyl-carrier protein] + Malonyl-[acyl-carrier protein] <=> Acetoacetyl-[acp] + CO2 + Acyl-carrier protein (R04355, EC 2.3.1.179). Catalysed by 3-oxoacyl-[acyl-carrier-protein] synthase II: sch1 (LIC_12317).
Acetoacetyl-[acp] => (3R)-3-Hydroxybutanoyl-[acyl-carrier protein]. (3R)-3-Hydroxybutanoyl-[acyl-carrier protein] + NADP+ <=> Acetoacetyl-[acp] + NADPH + H+ (R04533, EC 1.1.1.100). Catalysed by 3-oxoacyl-[acyl-carrier protein] reductase: LIC_10019, LIC_10700, LIC_11618, fabG (LIC_20064), LIC_20097.
Butyryl-[acp] + Malonyl-[acyl-carrier protein] => 3-Oxohexanoyl-[acp]. Butyryl-[acp] + Malonyl-[acyl-carrier protein] <=> 3-Oxohexanoyl-[acp] + CO2 + Acyl-carrier protein (R04952, EC 2.3.1.179). Catalysed by 3-oxoacyl-[acyl-carrier-protein] synthase II: sch1.
3-Oxohexanoyl-[acp] => (3R)-3-Hydroxyhexanoyl-[acyl-carrier protein]. (3R)-3-Hydroxyhexanoyl-[acyl-carrier protein] + NADP+ <=> 3-Oxohexanoyl-[acp] + NADPH + H+ (R04953, EC 1.1.1.100). Catalysed by 3-oxoacyl-[acyl-carrier protein] reductase: LIC_10019, LIC_10700, LIC_11618, fabG, LIC_20097.
Hexanoyl-[acp] + Malonyl-[acyl-carrier protein] => 3-Oxooctanoyl-[acp]. Hexanoyl-[acp] + Malonyl-[acyl-carrier protein] <=> 3-Oxooctanoyl-[acp] + CO2 + Acyl-carrier protein (R04957, EC 2.3.1.179). Catalysed by 3-oxoacyl-[acyl-carrier-protein] synthase II: sch1.
3-Oxooctanoyl-[acp] => (3R)-3-Hydroxyoctanoyl-[acyl-carrier protein]. (3R)-3-Hydroxyoctanoyl-[acyl-carrier protein] + NADP+ <=> 3-Oxooctanoyl-[acp] + NADPH + H+ (R04536, EC 1.1.1.100). Catalysed by 3-oxoacyl-[acyl-carrier protein] reductase: LIC_10019, LIC_10700, LIC_11618, fabG, LIC_20097.
Octanoyl-[acp] + Malonyl-[acyl-carrier protein] => 3-Oxodecanoyl-[acp]. Octanoyl-[acp] + Malonyl-[acyl-carrier protein] <=> 3-Oxodecanoyl-[acp] + CO2 + Acyl-carrier protein (R04960, EC 2.3.1.179). Catalysed by 3-oxoacyl-[acyl-carrier-protein] synthase II: sch1.
3-Oxodecanoyl-[acp] => (3R)-3-Hydroxydecanoyl-[acyl-carrier protein]. (3R)-3-Hydroxydecanoyl-[acyl-carrier protein] + NADP+ <=> 3-Oxodecanoyl-[acp] + NADPH (R04534, EC 1.1.1.100). Catalysed by 3-oxoacyl-[acyl-carrier protein] reductase: LIC_10019, LIC_10700, LIC_11618, fabG, LIC_20097.
Decanoyl-[acp] + Malonyl-[acyl-carrier protein] => 3-Oxododecanoyl-[acp]. Decanoyl-[acp] + Malonyl-[acyl-carrier protein] <=> 3-Oxododecanoyl-[acp] + CO2 + Acyl-carrier protein (R04963, EC 2.3.1.179). Catalysed by 3-oxoacyl-[acyl-carrier-protein] synthase II: sch1.
3-Oxododecanoyl-[acp] => (3R)-3-Hydroxydodecanoyl-[acyl-carrier protein]. (3R)-3-Hydroxydodecanoyl-[acyl-carrier protein] + NADP+ <=> 3-Oxododecanoyl-[acp] + NADPH + H+ (R04964, EC 1.1.1.100). Catalysed by 3-oxoacyl-[acyl-carrier protein] reductase: LIC_10019, LIC_10700, LIC_11618, fabG, LIC_20097.
Dodecanoyl-[acyl-carrier protein] + Malonyl-[acyl-carrier protein] => 3-Oxotetradecanoyl-[acp]. Dodecanoyl-[acyl-carrier protein] + Malonyl-[acyl-carrier protein] <=> 3-Oxotetradecanoyl-[acp] + CO2 + Acyl-carrier protein (R04726, EC 2.3.1.179). Catalysed by 3-oxoacyl-[acyl-carrier-protein] synthase II: sch1.
3-Oxotetradecanoyl-[acp] => (3R)-3-Hydroxytetradecanoyl-[acyl-carrier protein]. (3R)-3-Hydroxytetradecanoyl-[acyl-carrier protein] + NADP+ <=> 3-Oxotetradecanoyl-[acp] + NADPH + H+ (R04566, EC 1.1.1.100). Catalysed by 3-oxoacyl-[acyl-carrier protein] reductase: LIC_10019, LIC_10700, LIC_11618, fabG, LIC_20097.
Tetradecanoyl-[acp] + Malonyl-[acyl-carrier protein] => 3-Oxohexadecanoyl-[acp]. Tetradecanoyl-[acp] + Malonyl-[acyl-carrier protein] <=> 3-Oxohexadecanoyl-[acp] + CO2 + Acyl-carrier protein (R04968, EC 2.3.1.179). Catalysed by 3-oxoacyl-[acyl-carrier-protein] synthase II: sch1.
3-Oxohexadecanoyl-[acp] => (3R)-3-Hydroxypalmitoyl-[acyl-carrier protein]. (3R)-3-Hydroxypalmitoyl-[acyl-carrier protein] + NADP+ <=> 3-Oxohexadecanoyl-[acp] + NADPH + H+ (R04543, EC 1.1.1.100). Catalysed by 3-oxoacyl-[acyl-carrier protein] reductase: LIC_10019, LIC_10700, LIC_11618, fabG, LIC_20097.
Acetyl-CoA + Malonyl-[acyl-carrier protein] => Acetoacetyl-[acp]. Acetyl-CoA + Malonyl-[acyl-carrier protein] <=> Acetoacetyl-[acp] + CoA + CO2 (R10707, EC 2.3.1.180). Catalysed by 3-oxoacyl-[acyl-carrier-protein] synthase III: LIC_12323.
Hexadecanoic acid => Palmitoyl-CoA. ATP + Hexadecanoic acid + CoA <=> AMP + Palmitoyl-CoA + Diphosphate (R01280, EC 6.2.1.3). Catalysed by long-chain-fatty-acid---CoA ligase: LIC_10094, fadD (LIC_11630), ydiD (LIC_11747), LIC_20074.
Hexadecanoyl-[acp] => 3-Oxostearoyl-[acp]. Hexadecanoyl-[acp] + Malonyl-[acyl-carrier protein] <=> 3-Oxostearoyl-[acp] + Acyl-carrier protein + CO2 (R07762, EC 2.3.1.179). Catalysed by 3-oxoacyl-[acyl-carrier-protein] synthase II: sch1.
3-Oxostearoyl-[acp] => (3R)-3-Hydroxyoctadecanoyl-[acyl-carrier protein]. 3-Oxostearoyl-[acp] + NADPH + H+ <=> (3R)-3-Hydroxyoctadecanoyl-[acyl-carrier protein] + NADP+ (R07763, EC 1.1.1.100). Catalysed by 3-oxoacyl-[acyl-carrier protein] reductase: LIC_10019, LIC_10700, LIC_11618, fabG, LIC_20097.
Links Stearoyl-CoA and Oleoyl-CoA. Stearoyl-CoA + 2 Ferrocytochrome b5 + Oxygen + 2 H+ <=> Oleoyl-CoA + 2 Ferricytochrome b5 + 2 H2O (R02222, EC 1.14.19.1). Catalysed by stearoyl-CoA desaturase (Delta-9 desaturase): scd (LIC_20052).

This pathway is Fatty acid metabolism - Leptospira interrogans serovar Copenhageni.
KEGG pathway lic01212
Class: Pathway map

## Modules complete in this genome
beta-Oxidation, acyl-CoA synthesis (M00086)
